Phenylalanine metabolism in Denitrovibrio acetiphilus DSM 12809
Subsystem of KBase model GCF_000025725.1, a genome-scale metabolic model of Denitrovibrio acetiphilus DSM 12809. It holds 3 reactions and 2 genes.
The model file names no subsystems; reactions are grouped by the subsystem or pathway that their identifiers have in BiGG, VMH, KEGG or MetaCyc, so a group may be only a fragment of its pathway.

1. 2-phenylacetamide amidohydrolase, EC 3.5.1.4
   H2O + H+ + 2-Phenylacetamide <=> NH3 + PACT  (cytosol)
   Genes: DACET_RS15500
   KEGG R02540

2. L-Phenylalanine:2-oxoglutarate aminotransferase, EC 2.6.1.1, 2.6.1.5, 2.6.1.57
   2-Oxoglutarate + L-Phenylalanine <=> L-Glutamate + Phenylpyruvate  (cytosol)
   Genes: DACET_RS14925
   KEGG R00694

3. acetaldehyde:NAD+ oxidoreductase (CoA-acetylating), EC 1.2.1.10
   NADH + Acetyl-CoA + H+ => NAD + CoA + Acetaldehyde  (cytosol)
   KEGG R00228

Genes: DACET_RS15500, DACET_RS14925